One subsystem of AGORA2 Escherichia coli TA124, a genome-scale metabolic model of Escherichia coli TA124, version 2.01: 21 reactions and 27 genes.

1. Aminoacetone:Oxygen Oxidoreductase (Deaminating) (Flavin-Containing), EC 1.4.3.21, 1.4.3.4, 1.4.3.6
   ammonioacetone + Water + O2 → Hydrogen peroxide + methylglyoxal + Ammonium  (cytosol)
   Genes: ESRG_RS01940

2. aspartate kinase, irreversible
   L-aspartate + ATP → 4-Phospho-L-aspartate + ADP  (cytosol)
   Genes: 656435.3.1544.peg or 656435.3.2117.peg or 656435.3.3686.peg

3. aspartate-semialdehyde dehydrogenase, EC 1.2.1.11
   L-Aspartate 4-semialdehyde + Nicotinamide adenine dinucleotide phosphate + hydrogenphosphate ⇌ 4-Phospho-L-aspartate + proton + Nicotinamide adenine dinucleotide phosphate - reduced  (cytosol)
   Genes: 656435.3.2901_2.peg or 656435.3.3020_2.peg

4. choline dehydrogenase, EC 1.1.1.-, 1.1.1.1
   Choline + Nicotinamide adenine dinucleotide → betaine aldehyde + proton + Nicotinamide adenine dinucleotide - reduced  (cytosol)
   Genes: ESRG_RS04360

5. betaine-aldehyde dehydrogenase, EC 1.2.1.8
   betaine aldehyde + Water + Nicotinamide adenine dinucleotide → glycine betaine + 2 proton + Nicotinamide adenine dinucleotide - reduced  (cytosol)
   Genes: ESRG_RS04355

6. betaine-aldehyde dehydrogenase, EC 1.2.1.8
   betaine aldehyde + Water + Nicotinamide adenine dinucleotide phosphate → glycine betaine + 2 proton + Nicotinamide adenine dinucleotide phosphate - reduced  (cytosol)
   Genes: ESRG_RS04355

7. homoserine dehydrogenase (NADH), EC 1.1.1.3
   L-homoserine + Nicotinamide adenine dinucleotide ⇌ L-Aspartate 4-semialdehyde + proton + Nicotinamide adenine dinucleotide - reduced  (cytosol)
   Genes: 656435.3.1544_1.peg or 656435.3.3686_1.peg

8. homoserine dehydrogenase (NADPH), EC 1.1.1.3
   L-homoserine + Nicotinamide adenine dinucleotide phosphate ⇌ L-Aspartate 4-semialdehyde + proton + Nicotinamide adenine dinucleotide phosphate - reduced  (cytosol)
   Genes: 656435.3.1544.peg or 656435.3.3686.peg

9. homoserine kinase, EC 2.7.1.39
   ATP + L-homoserine → ADP + proton + O-phosphonato-L-homoserine(2-)  (cytosol)
   Genes: 656435.3.1543_6.peg

10. Threonine Synthase, EC 4.2.3.1
   Water + O-phosphonato-L-homoserine(2-) → hydrogenphosphate + L-threonine  (cytosol)
   Genes: 656435.3.1542.peg

11. Threonine aldolase
   L-threonine → Acetaldehyde + Glycine  (cytosol)
   Genes: 656435.3.941.peg

12. glycine-cleavage complex, EC 1.4.4.2
   Glycine + proton + Lipoylprotein → S-Aminomethyldihydrolipoylprotein + Carbon dioxide  (cytosol)
   Genes: ESRG_RS20485

13. glycine cleavage complex, EC 2.1.2.10
   S-Aminomethyldihydrolipoylprotein + 5,6,7,8-Tetrahydrofolate → Dihydrolipolprotein + 5,10-Methylenetetrahydrofolate + Ammonium  (cytosol)
   Genes: ESRG_RS20495 and ESRG_RS20490

14. glycine-cleavage complex, EC 1.8.1.4
   Dihydrolipolprotein + Nicotinamide adenine dinucleotide → proton + Lipoylprotein + Nicotinamide adenine dinucleotide - reduced  (cytosol)
   Genes: ESRG_RS15645 or (ESRG_RS20485 and ESRG_RS20490) or (unknown gene and ESRG_RS20490 and unknown gene)

15. Glycine Hydroxymethyltransferase, Reversible, EC 2.1.2.1
   L-serine + 5,6,7,8-Tetrahydrofolate ⇌ Glycine + Water + 5,10-Methylenetetrahydrofolate  (cytosol)
   Genes: 656435.3.2175.peg

16. glycine C-acetyltransferase, EC 2.3.1.29
   Acetyl-CoA + Glycine ⇌ L-2-amino-3-oxobutanoic acid + Coenzyme A  (cytosol)
   Genes: 656435.3.288_5.peg or 656435.3.4201_4.peg

17. L-threonine dehydrogenase, EC 1.1.1.103
   Nicotinamide adenine dinucleotide + L-threonine → L-2-amino-3-oxobutanoic acid + proton + Nicotinamide adenine dinucleotide - reduced  (cytosol)
   Genes: 656435.3.4200.peg

18. L-Threonine Deaminase, EC 4.3.1.19
   L-threonine → 2-Oxobutanoate + Ammonium  (cytosol)
   Genes: 656435.3.148_2.peg or 656435.3.4168_3.peg

19. Phosphoserine Transaminase, EC 2.6.1.52
   3-phosphonatooxypyruvate(3-) + L-glutamate → 2-Oxoglutarate + O-Phospho-L-serine  (cytosol)
   Genes: 656435.3.978_2.peg

20. Phosphoserine Phosphatase (L-Serine), EC 3.1.3.3
   Water + O-Phospho-L-serine → hydrogenphosphate + L-serine  (cytosol)
   Genes: 656435.3.1568_4.peg or 656435.3.2166_6.peg

21. d_Serine deaminase, EC 4.3.1.18
   D-serine → Ammonium + Pyruvate  (cytosol)
   Genes: ESRG_RS08370

Genes: ESRG_RS01940, 656435.3.2901_2.peg, 656435.3.3020_2.peg, 656435.3.1544.peg, 656435.3.2117.peg, 656435.3.3686.peg, ESRG_RS04355, ESRG_RS04360, ESRG_RS20485, ESRG_RS20495, ESRG_RS20490, ESRG_RS15645, 656435.3.2175.peg, 656435.3.288_5.peg, 656435.3.4201_4.peg, 656435.3.1544_1.peg, 656435.3.3686_1.peg, 656435.3.1543_6.peg, 656435.3.978_2.peg, 656435.3.1568_4.peg, 656435.3.2166_6.peg, ESRG_RS08370, 656435.3.941.peg, 656435.3.4200.peg, 656435.3.148_2.peg, 656435.3.4168_3.peg, 656435.3.1542.peg

Subsystem: Glycine, serine, alanine, and threonine metabolism